A KEGG organism pathway
Organism: Paraburkholderia kururiensis (Prokaryotes > Bacteria > Betaproteobacteria > Paraburkholderia)
Genes are placed on KEGG's reference pathway by orthology. The organism may not use every step.
Only part of this genome's gene assignments is listed here. (part 2 of 6)

## Reaction sequence 11 (genes listed for only part of it)
1) GTP <=> Formamidopyrimidine nucleoside triphosphate. GTP + H2O <=> Formamidopyrimidine nucleoside triphosphate (R00428, EC 3.5.4.16). Catalysed by GTP cyclohydrolase IA: folE (U0042_01840); GTP cyclohydrolase IB: folE2 (U0042_04750).
2) Formamidopyrimidine nucleoside triphosphate <=> 2,5-Diaminopyrimidine nucleoside triphosphate. Formamidopyrimidine nucleoside triphosphate + H2O <=> 2,5-Diaminopyrimidine nucleoside triphosphate + Formate (R05046, EC 3.5.4.16). Catalysed by GTP cyclohydrolase IA: folE; GTP cyclohydrolase IB: folE2.
3) 2,5-Diaminopyrimidine nucleoside triphosphate <=> 2,5-Diamino-6-(5'-triphosphoryl-3',4'-trihydroxy-2'-oxopentyl)-amino-4-oxopyrimidine (R05048, EC 3.5.4.16). Catalysed by GTP cyclohydrolase IA: folE; GTP cyclohydrolase IB: folE2.
4) 2,5-Diamino-6-(5'-triphosphoryl-3',4'-trihydroxy-2'-oxopentyl)-amino-4-oxopyrimidine <=> 7,8-Dihydroneopterin 3'-triphosphate. 7,8-Dihydroneopterin 3'-triphosphate + H2O <=> 2,5-Diamino-6-(5'-triphosphoryl-3',4'-trihydroxy-2'-oxopentyl)-amino-4-oxopyrimidine (R04639, EC 3.5.4.16). Catalysed by GTP cyclohydrolase IA: folE; GTP cyclohydrolase IB: folE2.
5) 7,8-Dihydroneopterin 3'-triphosphate <=> 6-Carboxy-5,6,7,8-tetrahydropterin. 7,8-Dihydroneopterin 3'-triphosphate + H2O <=> 6-Carboxy-5,6,7,8-tetrahydropterin + Acetaldehyde + Triphosphate (R09959, EC 4.1.2.50). Catalysed by 6-pyruvoyltetrahydropterin/6-carboxytetrahydropterin synthase: queD (U0042_19840).
6) 6-Carboxy-5,6,7,8-tetrahydropterin <=> 7-Carboxy-7-carbaguanine. 6-Carboxy-5,6,7,8-tetrahydropterin <=> 7-Carboxy-7-carbaguanine + Ammonia (R10002, EC 4.3.99.3). Catalysed by 7-carboxy-7-deazaguanine synthase: queE (U0042_19835).
7) 7-Carboxy-7-carbaguanine <=> 7-Cyano-7-carbaguanine. Reaction R09978.
8) 7-Cyano-7-carbaguanine <=> 7-Aminomethyl-7-carbaguanine. 7-Aminomethyl-7-carbaguanine + 2 NADP+ <=> 7-Cyano-7-carbaguanine + 2 NADPH + 2 H+ (R07605, EC 1.7.1.13). Catalysed by 7-cyano-7-deazaguanine reductase: queF (U0042_21185).

## Reaction sequence 12 (genes listed for only part of it)
1) Oxaloacetate + Propanoyl-CoA <=> 2-Methylcitrate. 2-Methylcitrate + CoA <=> Propanoyl-CoA + Oxaloacetate + H2O (R00931, EC 2.3.3.5). Catalysed by 2-methylcitrate synthase: prpC.
2) 2-Methylcitrate <=> 2-Methyl-trans-aconitate. 2-Methylcitrate <=> 2-Methyl-trans-aconitate + H2O (R11263, EC 4.2.1.117). Catalysed by 2-methylcitrate dehydratase (2-methyl-trans-aconitate forming): acnD (U0042_27355).
3) 2-Methyl-trans-aconitate <=> (Z)-But-2-ene-1,2,3-tricarboxylate (R11264, EC 5.3.3.-). Catalysed by 2-methylaconitate isomerase: prpF (U0042_27360).
4) (Z)-But-2-ene-1,2,3-tricarboxylate <=> (2S,3R)-3-Hydroxybutane-1,2,3-tricarboxylate. (2S,3R)-3-Hydroxybutane-1,2,3-tricarboxylate <=> (Z)-But-2-ene-1,2,3-tricarboxylate + H2O (R04425, EC 4.2.1.99). Catalysed by aconitate hydratase 2 / 2-methylisocitrate dehydratase: acnB; aconitate hydratase A / 2-methylisocitrate dehydratase: acnA.
5) (2S,3R)-3-Hydroxybutane-1,2,3-tricarboxylate <=> Succinate. (2S,3R)-3-Hydroxybutane-1,2,3-tricarboxylate <=> Pyruvate + Succinate (R00409, EC 4.1.3.30). Catalysed by isocitrate/methylisocitrate lyase: aceA (U0042_09045); methylisocitrate lyase: prpB (U0042_04415), prpB (U0042_27345).
6) Succinate <=> Fumarate. Quinone + Succinate <=> Hydroquinone + Fumarate (R02164, EC 1.3.5.1). Catalysed by succinate dehydrogenase flavoprotein subunit: sdhA (U0042_04445); succinate dehydrogenase iron-sulfur subunit: U0042_13080; succinate dehydrogenase cytochrome b subunit: sdhC (U0042_04435); succinate dehydrogenase membrane anchor subunit: sdhD (U0042_04440).
7) Fumarate <=> (S)-Malate. (S)-Malate <=> Fumarate + H2O (R01082, EC 4.2.1.2). Catalysed by fumarate hydratase, class I: U0042_13450; fumarate hydratase, class II: fumC (U0042_14175).
8) (S)-Malate <=> Oxaloacetate. Reaction R00342 or R00361.

## Reaction sequence 13 (genes listed for only part of it)
1) Phosphoenolpyruvate + D-Erythrose 4-phosphate <=> 2-Dehydro-3-deoxy-D-arabino-heptonate 7-phosphate. Phosphoenolpyruvate + D-Erythrose 4-phosphate + H2O <=> 2-Dehydro-3-deoxy-D-arabino-heptonate 7-phosphate + Orthophosphate (R01826, EC 2.5.1.54). Catalysed by 3-deoxy-7-phosphoheptulonate synthase: aroG (U0042_16100).
2) 2-Dehydro-3-deoxy-D-arabino-heptonate 7-phosphate <=> 3-Dehydroquinate. Reaction R03083.
3) 3-Dehydroquinate <=> 3-Dehydroshikimate. 3-Dehydroquinate <=> 3-Dehydroshikimate + H2O (R03084, EC 4.2.1.10). Catalysed by 3-dehydroquinate dehydratase II: aroQ (U0042_06975), aroQ (U0042_16715).
4) 3-Dehydroshikimate <=> Shikimate. Shikimate + NADP+ <=> 3-Dehydroshikimate + NADPH + H+ (R02413, EC 1.1.1.25). Catalysed by shikimate dehydrogenase: aroE (U0042_04915), aroE (U0042_16685).
5) Shikimate <=> Shikimate 3-phosphate. ATP + Shikimate <=> ADP + Shikimate 3-phosphate (R02412, EC 2.7.1.71). Catalysed by shikimate kinase: aroK (U0042_17625).
6) Shikimate 3-phosphate <=> 5-O-(1-Carboxyvinyl)-3-phosphoshikimate. Phosphoenolpyruvate + Shikimate 3-phosphate <=> Orthophosphate + 5-O-(1-Carboxyvinyl)-3-phosphoshikimate (R03460, EC 2.5.1.19). Catalysed by 3-phosphoshikimate 1-carboxyvinyltransferase: aroA (U0042_14440).
7) 5-O-(1-Carboxyvinyl)-3-phosphoshikimate <=> Chorismate. 5-O-(1-Carboxyvinyl)-3-phosphoshikimate <=> Chorismate + Orthophosphate (R01714, EC 4.2.3.5). Catalysed by chorismate synthase: aroC (U0042_24980).

## Reaction sequence 14
1) L-Glutamate <=> N-Acetyl-L-glutamate. Acetyl-CoA + L-Glutamate <=> CoA + N-Acetyl-L-glutamate (R00259, EC 2.3.1.1). Catalysed by glutamate N-acetyltransferase / amino-acid N-acetyltransferase: argJ (U0042_16900); amino-acid N-acetyltransferase: argA (U0042_25965).
2) N-Acetyl-L-glutamate <=> N-Acetyl-L-glutamate 5-phosphate. ATP + N-Acetyl-L-glutamate <=> ADP + N-Acetyl-L-glutamate 5-phosphate (R02649, EC 2.7.2.8). Catalysed by acetylglutamate kinase: argB (U0042_19935).
3) N-Acetyl-L-glutamate 5-phosphate <=> N-Acetyl-L-glutamate 5-semialdehyde. N-Acetyl-L-glutamate 5-semialdehyde + Orthophosphate + NADP+ <=> N-Acetyl-L-glutamate 5-phosphate + NADPH + H+ (R03443, EC 1.2.1.38). Catalysed by N-acetyl-gamma-glutamyl-phosphate reductase: argC (U0042_18060).
4) N-Acetyl-L-glutamate 5-semialdehyde <=> N-Acetylornithine. N-Acetylornithine + 2-Oxoglutarate <=> N-Acetyl-L-glutamate 5-semialdehyde + L-Glutamate (R02283, EC 2.6.1.11). Catalysed by acetylornithine/N-succinyldiaminopimelate aminotransferase: U0042_15550.
5) N-Acetylornithine <=> L-Ornithine. N-Acetylornithine + H2O <=> Acetate + L-Ornithine (R00669, EC 3.5.1.16). Catalysed by acetylornithine deacetylase: argE (U0042_00305), argE (U0042_11090). Alternatively: N-Acetylornithine + L-Glutamate <=> L-Ornithine + N-Acetyl-L-glutamate (R02282, EC 2.3.1.35). Catalysed by glutamate N-acetyltransferase / amino-acid N-acetyltransferase: argJ.

## Reaction sequence 15 (genes listed for only part of it)
1) trans-Cinnamate <=> cis-3-(3-Carboxyethenyl)-3,5-cyclohexadiene-1,2-diol. trans-Cinnamate + Oxygen + NADH + H+ <=> cis-3-(3-Carboxyethenyl)-3,5-cyclohexadiene-1,2-diol + NAD+ (R06783, EC 1.14.12.19). Catalysed by 3-phenylpropionate/trans-cinnamate dioxygenase ferredoxin reductase component: hcaD (U0042_13190); 3-phenylpropionate/trans-cinnamate dioxygenase subunit alpha: hcaE (U0042_13210); 3-phenylpropionate/trans-cinnamate dioxygenase subunit beta: hcaF (U0042_13205); 3-phenylpropionate/trans-cinnamate dioxygenase ferredoxin component: nirD (U0042_02915), hcaC (U0042_13200).
2) cis-3-(3-Carboxyethenyl)-3,5-cyclohexadiene-1,2-diol <=> trans-2,3-Dihydroxycinnamate. cis-3-(3-Carboxyethenyl)-3,5-cyclohexadiene-1,2-diol + NAD+ <=> trans-2,3-Dihydroxycinnamate + NADH + H+ (R06785, EC 1.3.1.87). Catalysed by 2,3-dihydroxy-2,3-dihydrophenylpropionate dehydrogenase: hcaB (U0042_13195).
3) From the substrate of step 1: trans-Cinnamate <=> trans-3-Hydroxycinnamate. Reaction R06781.
4) trans-3-Hydroxycinnamate <=> trans-2,3-Dihydroxycinnamate. Reaction R06787.
5) trans-2,3-Dihydroxycinnamate <=> 2-Hydroxy-6-ketononatrienedioate. trans-2,3-Dihydroxycinnamate + Oxygen <=> 2-Hydroxy-6-ketononatrienedioate (R06788, EC 1.13.11.16). Catalysed by 2,3-dihydroxyphenylpropionate 1,2-dioxygenase: U0042_13240.
6) 2-Hydroxy-6-ketononatrienedioate <=> 2-Hydroxy-2,4-pentadienoate. Reaction R06789.
7) 2-Hydroxy-2,4-pentadienoate <=> 4-Hydroxy-2-oxopentanoate. 2-Hydroxy-2,4-pentadienoate + H2O <=> 4-Hydroxy-2-oxopentanoate (R02601, EC 4.2.1.80). Catalysed by 2-keto-4-pentenoate hydratase: mhpD (U0042_13235); 2-oxopent-4-enoate/cis-2-oxohex-4-enoate hydratase: dmpE (U0042_26770).
8) 4-Hydroxy-2-oxopentanoate <=> Acetaldehyde. Acetaldehyde + Pyruvate <=> 4-Hydroxy-2-oxopentanoate (R00750, EC 4.1.3.39). Catalysed by 4-hydroxy 2-oxovalerate aldolase: dmpG (U0042_13225); 4-hydroxy-2-oxovalerate/4-hydroxy-2-oxohexanoate aldolase: dmpG (U0042_26780).
9) Acetaldehyde <=> Acetyl-CoA. Acetaldehyde + CoA + NAD+ <=> Acetyl-CoA + NADH + H+ (R00228, EC 1.2.1.10). Catalysed by acetaldehyde dehydrogenase: U0042_13230; acetaldehyde/propanal dehydrogenase: U0042_26775.

## Reaction sequence 16
1) D-Glucose 1-phosphate <=> ADP-glucose. ATP + D-Glucose 1-phosphate <=> Diphosphate + ADP-glucose (R00948, EC 2.7.7.27). Catalysed by glucose-1-phosphate adenylyltransferase: glgC (U0042_12620).
2) ADP-glucose <=> Amylose. ADP-glucose + Amylose <=> ADP + Amylose (R02421, EC 2.4.1.21). Catalysed by starch synthase: glgA (U0042_12625).
3) Amylose <=> Starch (R02110, EC 2.4.1.18). Catalysed by 1,4-alpha-glucan branching enzyme: glgB (U0042_04590).
4) Starch <=> Maltodextrin. Starch + n H2O <=> (n+1) Maltodextrin (R11261, EC 3.2.1.68). Catalysed by isoamylase: glgX (U0042_04585).
5) Maltodextrin <=> 1-alpha-D-[(1->4)-alpha-D-Glucosyl](n-1)-alpha-D-glucopyranoside (R01824, EC 5.4.99.15). Catalysed by (1->4)-alpha-D-glucan 1-alpha-D-glucosylmutase: treY (U0042_04570).
6) 1-alpha-D-[(1->4)-alpha-D-Glucosyl](n-1)-alpha-D-glucopyranoside <=> alpha,alpha-Trehalose. 1-alpha-D-[(1->4)-alpha-D-Glucosyl](n-1)-alpha-D-glucopyranoside + H2O <=> alpha,alpha-Trehalose + Maltodextrin (R11256, EC 3.2.1.141). Catalysed by maltooligosyltrehalose trehalohydrolase: treZ (U0042_04580).

## Reaction sequence 17 (genes listed for only part of it)
1) D-Fructose 6-phosphate <=> D-Glucosamine 6-phosphate. Reaction R00768.
2) D-Glucosamine 6-phosphate <=> alpha-D-Glucosamine 1-phosphate. alpha-D-Glucosamine 1-phosphate <=> D-Glucosamine 6-phosphate (R02060, EC 5.4.2.10). Catalysed by phosphoglucosamine mutase: glmM (U0042_13720).
3) alpha-D-Glucosamine 1-phosphate <=> N-Acetyl-alpha-D-glucosamine 1-phosphate. Acetyl-CoA + alpha-D-Glucosamine 1-phosphate <=> CoA + N-Acetyl-alpha-D-glucosamine 1-phosphate (R05332, EC 2.3.1.157). Catalysed by bifunctional UDP-N-acetylglucosamine pyrophosphorylase / glucosamine-1-phosphate N-acetyltransferase: glmU (U0042_18210).
4) N-Acetyl-alpha-D-glucosamine 1-phosphate <=> UDP-N-acetyl-alpha-D-glucosamine. UTP + N-Acetyl-alpha-D-glucosamine 1-phosphate <=> Diphosphate + UDP-N-acetyl-alpha-D-glucosamine (R00416, EC 2.7.7.23). Catalysed by bifunctional UDP-N-acetylglucosamine pyrophosphorylase / glucosamine-1-phosphate N-acetyltransferase: glmU.
5) UDP-N-acetyl-alpha-D-glucosamine <=> UDP-N-acetyl-3-(1-carboxyvinyl)-D-glucosamine. Phosphoenolpyruvate + UDP-N-acetyl-alpha-D-glucosamine <=> UDP-N-acetyl-3-(1-carboxyvinyl)-D-glucosamine + Orthophosphate (R00660, EC 2.5.1.7). Catalysed by UDP-N-acetylglucosamine 1-carboxyvinyltransferase: murA (U0042_17505).
6) UDP-N-acetyl-3-(1-carboxyvinyl)-D-glucosamine <=> UDP-N-acetylmuramate. UDP-N-acetylmuramate + NAD+ <=> UDP-N-acetyl-3-(1-carboxyvinyl)-D-glucosamine + NADH + H+ (R03191, EC 1.3.1.98). Catalysed by UDP-N-acetylmuramate dehydrogenase: murB (U0042_15870). Alternatively: UDP-N-acetylmuramate + NADP+ <=> UDP-N-acetyl-3-(1-carboxyvinyl)-D-glucosamine + NADPH + H+ (R03192, EC 1.3.1.98). Catalysed by UDP-N-acetylmuramate dehydrogenase: murB.

## Reaction sequence 18 (genes listed for only part of it)
1) Acetyl-CoA + Oxaloacetate <=> Citrate. Reaction R00351 (gltA, prpC), as in step 1 of reaction sequence 9.
2) Citrate <=> cis-Aconitate. Reaction R01325 (acnB, acnA), as in step 2 of reaction sequence 9.
3) cis-Aconitate <=> Isocitrate. Reaction R01900 (acnB, acnA), as in step 2 of reaction sequence 9.
4) Isocitrate <=> Glyoxylate. Isocitrate <=> Succinate + Glyoxylate (R00479, EC 4.1.3.1). Catalysed by isocitrate/methylisocitrate lyase: aceA.
5) Acetyl-CoA + Glyoxylate <=> (S)-Malate. (S)-Malate + CoA <=> Acetyl-CoA + H2O + Glyoxylate (R00472, EC 2.3.3.9). Catalysed by malate synthase: U0042_01015.
6) (S)-Malate <=> Oxaloacetate. Reaction R00342.

## Reaction sequence 19
1) Pimeloyl-[acyl-carrier protein] <=> 8-Amino-7-oxononanoate. Pimeloyl-[acyl-carrier protein] + L-Alanine <=> 8-Amino-7-oxononanoate + Acyl-carrier protein + CO2 (R10124, EC 2.3.1.47). Catalysed by 8-amino-7-oxononanoate synthase: bioF (U0042_20425).
2) New starting compound: Pimeloyl-CoA <=> 8-Amino-7-oxononanoate. Pimeloyl-CoA + L-Alanine <=> 8-Amino-7-oxononanoate + CoA + CO2 (R03210, EC 2.3.1.47). Catalysed by 8-amino-7-oxononanoate synthase: bioF.
3) 8-Amino-7-oxononanoate <=> 7,8-Diaminononanoate. S-Adenosyl-L-methionine + 8-Amino-7-oxononanoate <=> S-Adenosyl-4-methylthio-2-oxobutanoate + 7,8-Diaminononanoate (R03231, EC 2.6.1.62). Catalysed by adenosylmethionine---8-amino-7-oxononanoate aminotransferase: bioA (U0042_20430).
4) 7,8-Diaminononanoate <=> Dethiobiotin. ATP + 7,8-Diaminononanoate + CO2 <=> ADP + Orthophosphate + Dethiobiotin (R03182, EC 6.3.3.3). Catalysed by dethiobiotin synthetase: bioD (U0042_20420).
5) Dethiobiotin <=> Biotin. Dethiobiotin + Sulfur donor + 2 S-Adenosyl-L-methionine + 2 e- + 2 H+ <=> Biotin + 2 L-Methionine + 2 5'-Deoxyadenosine (R01078, EC 2.8.1.6). Catalysed by biotin synthase: bioB (U0042_20415).

## Reaction sequence 20 (genes listed for only part of it)
1) Xanthine <=> Urate. Xanthine + NAD+ + H2O <=> Urate + NADH + H+ (R02103, EC 1.17.1.4). Catalysed by xanthine dehydrogenase YagS FAD-binding subunit: U0042_28920; xanthine dehydrogenase large subunit: xdhB (U0042_22280).
2) Urate <=> 5-Hydroxyisourate. Reaction R02106 or R09514.
3) 5-Hydroxyisourate <=> 5-Hydroxy-2-oxo-4-ureido-2,5-dihydro-1H-imidazole-5-carboxylate. 5-Hydroxyisourate + H2O <=> 5-Hydroxy-2-oxo-4-ureido-2,5-dihydro-1H-imidazole-5-carboxylate (R06601, EC 3.5.2.17). Catalysed by 5-hydroxyisourate hydrolase: uraH (U0042_10085).
4) 5-Hydroxy-2-oxo-4-ureido-2,5-dihydro-1H-imidazole-5-carboxylate <=> (S)-Allantoin. 5-Hydroxy-2-oxo-4-ureido-2,5-dihydro-1H-imidazole-5-carboxylate <=> (S)-Allantoin + CO2 (R06604, EC 4.1.1.97). Catalysed by 2-oxo-4-hydroxy-4-carboxy-5-ureidoimidazoline decarboxylase: uraD (U0042_10065).
5) (S)-Allantoin <=> Allantoate. (S)-Allantoin + H2O <=> Allantoate (R02425, EC 3.5.2.5). Catalysed by allantoinase: puuE (U0042_10060).
6) Allantoate <=> Urea. Allantoate + H2O <=> (S)-Ureidoglycolate + Urea (R02422, EC 3.5.3.4). Catalysed by allantoicase: alc (U0042_10070), alc (U0042_16555).

## Reaction sequence 21
1) L-Arginine <=> N2-Succinyl-L-arginine. Succinyl-CoA + L-Arginine <=> CoA + N2-Succinyl-L-arginine (R00832, EC 2.3.1.109). Catalysed by arginine N-succinyltransferase: astA (U0042_12540), aruF (U0042_12545).
2) N2-Succinyl-L-arginine <=> N2-Succinyl-L-ornithine. N2-Succinyl-L-arginine + 2 H2O <=> N2-Succinyl-L-ornithine + CO2 + 2 Ammonia (R04189, EC 3.5.3.23). Catalysed by succinylarginine dihydrolase: astB (U0042_12530).
3) N2-Succinyl-L-ornithine <=> N-Succinyl-L-glutamate 5-semialdehyde. N2-Succinyl-L-ornithine + 2-Oxoglutarate <=> N-Succinyl-L-glutamate 5-semialdehyde + L-Glutamate (R04217, EC 2.6.1.81). Catalysed by succinylornithine aminotransferase: U0042_12550.
4) N-Succinyl-L-glutamate 5-semialdehyde <=> N-Succinyl-L-glutamate. N-Succinyl-L-glutamate 5-semialdehyde + NAD+ + H2O <=> N-Succinyl-L-glutamate + NADH + H+ (R05049, EC 1.2.1.71). Catalysed by succinylglutamic semialdehyde dehydrogenase: astD (U0042_12535).
5) N-Succinyl-L-glutamate <=> L-Glutamate. N-Succinyl-L-glutamate + H2O <=> L-Glutamate + Succinate (R00411, EC 3.5.1.96). Catalysed by succinylglutamate desuccinylase: astE (U0042_12525).

## Reaction sequence 22 (genes listed for only part of it)
1) Chorismate <=> Anthranilate. Chorismate + Ammonia <=> Anthranilate + Pyruvate + H2O (R00985, EC 4.1.3.27). Catalysed by anthranilate synthase component I: trpE (U0042_17110). Alternatively: Chorismate + L-Glutamine <=> Anthranilate + Pyruvate + L-Glutamate (R00986, EC 4.1.3.27). Catalysed by anthranilate synthase component I: trpE.
2) Anthranilate <=> N-(5-Phospho-D-ribosyl)anthranilate. Reaction R01073.
3) N-(5-Phospho-D-ribosyl)anthranilate <=> 1-(2-Carboxyphenylamino)-1-deoxy-D-ribulose 5-phosphate. Reaction R03509.
4) 1-(2-Carboxyphenylamino)-1-deoxy-D-ribulose 5-phosphate <=> Indoleglycerol phosphate. 1-(2-Carboxyphenylamino)-1-deoxy-D-ribulose 5-phosphate <=> Indoleglycerol phosphate + CO2 + H2O (R03508, EC 4.1.1.48). Catalysed by indole-3-glycerol phosphate synthase: trpC (U0042_17125).
5) Indoleglycerol phosphate <=> L-Tryptophan. L-Serine + Indoleglycerol phosphate <=> L-Tryptophan + D-Glyceraldehyde 3-phosphate + H2O (R02722, EC 4.2.1.20). Catalysed by tryptophan synthase alpha chain: trpA (U0042_04515).

## Reaction sequence 23 (genes listed for only part of it)
1) L-Histidine <=> Urocanate. L-Histidine <=> Urocanate + Ammonia (R01168, EC 4.3.1.3). Catalysed by histidine ammonia-lyase: U0042_08855.
2) Urocanate <=> 4-Imidazolone-5-propanoate. 4-Imidazolone-5-propanoate <=> Urocanate + H2O (R02914, EC 4.2.1.49). Catalysed by urocanate hydratase: hutU (U0042_12700).
3) 4-Imidazolone-5-propanoate <=> N-Formimino-L-glutamate. 4-Imidazolone-5-propanoate + H2O <=> N-Formimino-L-glutamate (R02288, EC 3.5.2.7). Catalysed by imidazolonepropionase: hutI (U0042_12690).
4) N-Formimino-L-glutamate <=> N-Formyl-L-glutamate. Reaction R02286.
5) N-Formyl-L-glutamate <=> L-Glutamate. N-Formyl-L-glutamate + H2O <=> Formate + L-Glutamate (R00525, EC 3.5.1.68). Catalysed by N-formylglutamate deformylase: hutG (U0042_09420), hutG (U0042_12680).

## Reaction sequence 24 (genes listed for only part of it)
1) 2-Oxoglutarate + Enzyme N6-(lipoyl)lysine => [Dihydrolipoyllysine-residue succinyltransferase] S-succinyldihydrolipoyllysine. Reaction R00621 then R03316 or R01700.
2) [Dihydrolipoyllysine-residue succinyltransferase] S-succinyldihydrolipoyllysine => Succinyl-CoA + Enzyme N6-(dihydrolipoyl)lysine. Succinyl-CoA + Enzyme N6-(dihydrolipoyl)lysine <=> CoA + [Dihydrolipoyllysine-residue succinyltransferase] S-succinyldihydrolipoyllysine (R02570, EC 2.3.1.61). Catalysed by 2-oxoglutarate dehydrogenase E2 component (dihydrolipoamide succinyltransferase): odhB (U0042_12185).
3) Enzyme N6-(dihydrolipoyl)lysine <=> Enzyme N6-(lipoyl)lysine. Enzyme N6-(dihydrolipoyl)lysine + NAD+ <=> Enzyme N6-(lipoyl)lysine + NADH + H+ (R07618, EC 1.8.1.4). Catalysed by dihydrolipoyl dehydrogenase: lpdA (U0042_12180), lpdA (U0042_26095).
4) Succinyl-CoA <=> Succinate. ATP + Succinate + CoA <=> ADP + Orthophosphate + Succinyl-CoA (R00405, EC 6.2.1.5). Catalysed by succinyl-CoA synthetase alpha subunit: sucD (U0042_06350), sucD (U0042_21635); succinyl-CoA synthetase beta subunit: sucC (U0042_06355), sucC (U0042_21630).
5) Succinate <=> Fumarate. Reaction R02164 (sdhA, U0042_13080, sdhC, sdhD), as in step 6 of reaction sequence 12.
6) Fumarate <=> (S)-Malate. Reaction R01082 (U0042_13450, fumC), as in step 7 of reaction sequence 12.
7) (S)-Malate <=> Oxaloacetate. Reaction R00342 or R00361.

## Reaction sequence 25
1) beta-D-Glucose 6-phosphate <=> D-Glucono-1,5-lactone 6-phosphate. Reaction R02736 (zwf), as in step 1 of reaction sequence 2.
2) D-Glucono-1,5-lactone 6-phosphate <=> 6-Phospho-D-gluconate. Reaction R02035 (pgl), as in step 2 of reaction sequence 2.
3) 6-Phospho-D-gluconate <=> 2-Dehydro-3-deoxy-6-phospho-D-gluconate. 6-Phospho-D-gluconate <=> 2-Dehydro-3-deoxy-6-phospho-D-gluconate + H2O (R02036, EC 4.2.1.12). Catalysed by phosphogluconate dehydratase: edd (U0042_16490).
4) 2-Dehydro-3-deoxy-6-phospho-D-gluconate <=> D-Glyceraldehyde 3-phosphate + Pyruvate (R05605, EC 4.1.2.14). Catalysed by 2-dehydro-3-deoxyphosphogluconate aldolase / (4S)-4-hydroxy-2-oxoglutarate aldolase: eda (U0042_16485).

## Reaction sequence 26 (genes listed for only part of it)
1) Pantothenate <=> D-4'-Phosphopantothenate. Reaction R03018.
2) D-4'-Phosphopantothenate <=> (R)-4'-Phosphopantothenoyl-L-cysteine. CTP + D-4'-Phosphopantothenate + L-Cysteine <=> CMP + Diphosphate + (R)-4'-Phosphopantothenoyl-L-cysteine (R04231, EC 6.3.2.5). Catalysed by phosphopantothenoylcysteine decarboxylase / phosphopantothenate---cysteine ligase: coaBC (U0042_15660).
3) (R)-4'-Phosphopantothenoyl-L-cysteine <=> Pantetheine 4'-phosphate. (R)-4'-Phosphopantothenoyl-L-cysteine <=> Pantetheine 4'-phosphate + CO2 (R03269, EC 4.1.1.36). Catalysed by phosphopantothenoylcysteine decarboxylase / phosphopantothenate---cysteine ligase: coaBC.
4) Pantetheine 4'-phosphate <=> Dephospho-CoA. ATP + Pantetheine 4'-phosphate <=> Diphosphate + Dephospho-CoA (R03035, EC 2.7.7.3). Catalysed by pantetheine-phosphate adenylyltransferase: coaD (U0042_20955).
5) Dephospho-CoA <=> CoA. ATP + Dephospho-CoA <=> ADP + CoA (R00130, EC 2.7.1.24). Catalysed by dephospho-CoA kinase: coaE (U0042_16875).

## Reaction sequence 27
1) Glycine + Lipoylprotein <=> [Protein]-S8-aminomethyldihydrolipoyllysine + CO2 (R03425, EC 1.4.4.2). Catalysed by glycine cleavage system P protein (glycine dehydrogenase): gcvP (U0042_19060).
2) [Protein]-S8-aminomethyldihydrolipoyllysine + Tetrahydrofolate <=> Dihydrolipoylprotein + 5,10-Methylenetetrahydrofolate + Ammonia (R04125, EC 2.1.2.10). Catalysed by glycine cleavage system T protein (aminomethyltransferase): gcvT (U0042_19050).
3) Dihydrolipoylprotein <=> Lipoylprotein. Dihydrolipoylprotein + NAD+ <=> Lipoylprotein + NADH + H+ (R03815, EC 1.8.1.4). Catalysed by dihydrolipoyl dehydrogenase: lpdA.
4) From the substrate of step 2: Glycine + Tetrahydrofolate <=> Ammonia + 5,10-Methylenetetrahydrofolate. Glycine + Tetrahydrofolate + NAD+ <=> 5,10-Methylenetetrahydrofolate + Ammonia + CO2 + NADH + H+ (R01221, EC 1.4.1.27). Catalysed by glycine cleavage system P protein (glycine dehydrogenase): gcvP; dihydrolipoyl dehydrogenase: lpdA; glycine cleavage system T protein (aminomethyltransferase): gcvT; glycine cleavage system H protein: gcvH (U0042_19055).

## Reaction sequence 28
1) Octanoyl-[acp] <=> [Lipoyl-carrier protein E2]-N6-octanoyl-L-lysine. Octanoyl-[acp] + Lipoyl-carrier protein E2 <=> [Lipoyl-carrier protein E2]-N6-octanoyl-L-lysine + Acyl-carrier protein (R12427, EC 2.3.1.181). Catalysed by lipoyl(octanoyl) transferase: lipB (U0042_20640).
2) [Lipoyl-carrier protein E2]-N6-octanoyl-L-lysine <=> Enzyme N6-(dihydrolipoyl)lysine. [Lipoyl-carrier protein E2]-N6-octanoyl-L-lysine + [Fe-S] cluster scaffold protein carrying a [4Fe-4S]2+ cluster + 2 S-Adenosyl-L-methionine + 2 Reduced [2Fe-2S] ferredoxin + 8 H+ <=> Enzyme N6-(dihydrolipoyl)lysine + [Fe-S] cluster scaffold protein + 2 Hydrogen sulfide + 4 Fe2+ + 2 L-Methionine + 2 5'-Deoxyadenosine + 2 Oxidized [2Fe-2S] ferredoxin (R12423, EC 2.8.1.8). Catalysed by lipoyl synthase: lipA (U0042_20645).
3) From the substrate of step 1: Octanoyl-[acp] <=> [Glycine cleavage system H]-N6-octanoyl-L-lysine. Octanoyl-[acp] + Glycine cleavage system H <=> [Glycine cleavage system H]-N6-octanoyl-L-lysine + Acyl-carrier protein (R12428, EC 2.3.1.181). Catalysed by lipoyl(octanoyl) transferase: lipB.
4) [Glycine cleavage system H]-N6-octanoyl-L-lysine <=> Dihydrolipoylprotein. [Glycine cleavage system H]-N6-octanoyl-L-lysine + [Fe-S] cluster scaffold protein carrying a [4Fe-4S]2+ cluster + 2 S-Adenosyl-L-methionine + 2 Reduced [2Fe-2S] ferredoxin + 8 H+ <=> Dihydrolipoylprotein + [Fe-S] cluster scaffold protein + 2 Hydrogen sulfide + 4 Fe2+ + 2 L-Methionine + 2 5'-Deoxyadenosine + 2 Oxidized [2Fe-2S] ferredoxin (R12424, EC 2.8.1.8). Catalysed by lipoyl synthase: lipA.

## Reaction sequence 29 (genes listed for only part of it)
1) UDP <=> dUDP. Reaction R02018.
2) dUDP <=> dUTP. ATP + dUDP <=> ADP + dUTP (R02331, EC 2.7.4.6). Catalysed by nucleoside-diphosphate kinase: ndk (U0042_26315).
3) dUTP <=> dUMP. dUTP + H2O <=> dUMP + Diphosphate (R02100, EC 3.6.1.23). Catalysed by dUTP diphosphatase: dut (U0042_15670).
4) dUMP <=> dTMP. Reaction R02101 or R06613.
5) dTMP <=> dTDP. ATP + dTMP <=> ADP + dTDP (R02094, EC 2.7.4.9). Catalysed by dTMP kinase: tmk (U0042_10770).
6) dTDP <=> dTTP. ATP + dTDP <=> ADP + dTTP (R02093, EC 2.7.4.6). Catalysed by nucleoside-diphosphate kinase: ndk.

## Reaction sequence 30
1) Chorismate <=> Prephenate (R01715, EC 5.4.99.5). Catalysed by chorismate mutase: U0042_14625; chorismate mutase / prephenate dehydratase: pheA (U0042_14455).
2) Prephenate <=> Phenylpyruvate. Prephenate <=> Phenylpyruvate + H2O + CO2 (R01373, EC 4.2.1.51). Catalysed by chorismate mutase / prephenate dehydratase: pheA.
3) Phenylpyruvate <=> L-Phenylalanine. L-Phenylalanine + 2-Oxoglutarate <=> Phenylpyruvate + L-Glutamate (R00694, EC 2.6.1.9). Catalysed by histidinol-phosphate aminotransferase: hisC.

## Reaction sequence 31 (genes listed for only part of it)
1) IMP <=> N6-(1,2-Dicarboxyethyl)-AMP. Reaction R01135.
2) N6-(1,2-Dicarboxyethyl)-AMP <=> AMP. N6-(1,2-Dicarboxyethyl)-AMP <=> Fumarate + AMP (R01083, EC 4.3.2.2). Catalysed by adenylosuccinate lyase: purB.
3) AMP <=> ADP. ATP + AMP <=> 2 ADP (R00127, EC 2.7.4.3). Catalysed by adenylate kinase: adk (U0042_15835).
4) ADP <=> ATP. ATP + NDP <=> ADP + Nucleoside triphosphate (R00331, EC 2.7.4.6). Catalysed by nucleoside-diphosphate kinase: ndk.

## Reaction sequence 32 (genes listed for only part of it)
1) D-Ribulose 5-phosphate <=> D-Arabinose 5-phosphate. D-Arabinose 5-phosphate <=> D-Ribulose 5-phosphate (R01530, EC 5.3.1.13). Catalysed by arabinose-5-phosphate isomerase: kdsD (U0042_21065).
2) D-Arabinose 5-phosphate <=> 3-Deoxy-D-manno-octulosonate 8-phosphate. 3-Deoxy-D-manno-octulosonate 8-phosphate + Orthophosphate <=> Phosphoenolpyruvate + D-Arabinose 5-phosphate + H2O (R03254, EC 2.5.1.55). Catalysed by 2-dehydro-3-deoxyphosphooctonate aldolase (KDO 8-P synthase): kdsA (U0042_26230).
3) 3-Deoxy-D-manno-octulosonate 8-phosphate <=> 3-Deoxy-D-manno-octulosonate. Reaction R03350.
4) 3-Deoxy-D-manno-octulosonate <=> CMP-3-deoxy-D-manno-octulosonate. CTP + 3-Deoxy-D-manno-octulosonate <=> Diphosphate + CMP-3-deoxy-D-manno-octulosonate (R03351, EC 2.7.7.38). Catalysed by 3-deoxy-manno-octulosonate cytidylyltransferase (CMP-KDO synthetase): kdsB (U0042_15830).

## Reaction sequence 33 (genes listed for only part of it)
1) Sedoheptulose 7-phosphate <=> D-glycero-beta-D-manno-Heptose 7-phosphate. Reaction R05645.
2) D-glycero-beta-D-manno-Heptose 7-phosphate <=> D-glycero-beta-D-manno-Heptose 1,7-bisphosphate. ATP + D-glycero-beta-D-manno-Heptose 7-phosphate <=> ADP + D-glycero-beta-D-manno-Heptose 1,7-bisphosphate (R05646, EC 2.7.1.167). Catalysed by D-glycero-beta-D-manno-heptose-7-phosphate kinase: rfaE1 (U0042_14405).
3) D-glycero-beta-D-manno-Heptose 1,7-bisphosphate <=> D-glycero-beta-D-manno-Heptose 1-phosphate. Reaction R05647.
4) D-glycero-beta-D-manno-Heptose 1-phosphate <=> ADP-D-glycero-beta-D-manno-heptose. ATP + D-glycero-beta-D-manno-Heptose 1-phosphate <=> Diphosphate + ADP-D-glycero-beta-D-manno-heptose (R05644, EC 2.7.7.70). Catalysed by D-glycero-beta-D-manno-heptose 1-phosphate adenylyltransferase: rfaE2 (U0042_20570).
5) ADP-D-glycero-beta-D-manno-heptose <=> ADP-L-glycero-beta-D-manno-heptose (R05176, EC 5.1.3.20). Catalysed by ADP-L-glycero-D-manno-heptose 6-epimerase: rfaD (U0042_14400).

## Reaction sequence 34 (genes listed for only part of it)
1) L-Valine <=> 3-Methyl-2-oxobutanoic acid. Reaction R01214.
2) 3-Methyl-2-oxobutanoic acid <=> 2-Dehydropantoate. 5,10-Methylenetetrahydrofolate + 3-Methyl-2-oxobutanoic acid + H2O <=> Tetrahydrofolate + 2-Dehydropantoate (R01226, EC 2.1.2.11). Catalysed by 3-methyl-2-oxobutanoate hydroxymethyltransferase: panB (U0042_16025).
3) 2-Dehydropantoate <=> (R)-Pantoate. Reaction R02472.
4) New starting compound: L-Aspartate <=> beta-Alanine. L-Aspartate <=> beta-Alanine + CO2 (R00489, EC 4.1.1.11). Catalysed by aspartate 1-decarboxylase: panD (U0042_23440).
5) (R)-Pantoate + beta-Alanine <=> Pantothenate. ATP + (R)-Pantoate + beta-Alanine <=> AMP + Diphosphate + Pantothenate (R02473, EC 6.3.2.1). Catalysed by pantoate--beta-alanine ligase: panC (U0042_23445).

## Reaction sequence 35
1) Choline <=> Betaine aldehyde. Choline + Acceptor <=> Betaine aldehyde + Reduced acceptor (R01025, EC 1.1.99.1). Catalysed by choline dehydrogenase: betA (U0042_27590).
2) Betaine aldehyde <=> Betaine. Betaine aldehyde + NAD+ + H2O <=> Betaine + NADH + 2 H+ (R02565, EC 1.2.1.8). Catalysed by betaine-aldehyde dehydrogenase: betB (U0042_27585). Alternatively: Betaine aldehyde + NADP+ + H2O <=> Betaine + NADPH + 2 H+ (R02566, EC 1.2.1.8). Catalysed by betaine-aldehyde dehydrogenase: betB.

## Reaction sequence 36
1) Nitrate <=> Nitrite. Nitrite + Acceptor + H2O <=> Nitrate + Reduced acceptor (R00798, EC 1.7.99.-). Catalysed by nitrate reductase / nitrite oxidoreductase, beta subunit: narH (U0042_26475); nitrate reductase gamma subunit: narI (U0042_26465).
2) Nitrite <=> Ammonia. Ammonia + 3 NAD+ + 2 H2O <=> Nitrite + 3 NADH + 3 H+ (R00787, EC 1.7.1.4). Catalysed by nitrite reductase [NAD(P)H] small subunit: nirD (U0042_07695); nitrite reductase [NAD(P)H] large subunit: nirB (U0042_07700). Alternatively: Ammonia + 3 NADP+ + 2 H2O <=> Nitrite + 3 NADPH + 3 H+ (R00789, EC 1.7.1.4). Catalysed by nitrite reductase [NAD(P)H] small subunit: nirD; nitrite reductase [NAD(P)H] large subunit: nirB.

This pathway is Metabolic pathways - Paraburkholderia kururiensis.
KEGG pathway phun01100
